One subsystem of MGYG000314960.gff (ParkinsonLab/ChickenGIT_modeling), a genome-scale metabolic model of an organism or community that the file does not name: 5 reactions and 1 gene.

reaction | equation | compartment | EC | gene rule | PMID
3-oxoadipate:NAD+ oxidoreductase | H+ + NADH + Maleylacetate => NAD + 3-Oxoadipate | cytosol | 1.3.1.32 | MGYG000314960_4_14724_16154 | -
3-oxoadipate:NADP+ oxidoreductase | H+ + NADPH + Maleylacetate => NADP + 3-Oxoadipate | cytosol | 1.3.1.32 | MGYG000314960_4_14724_16154 | -
vanillin:NAD oxidoreductase | H2O + NAD + Vanillin => 2 H+ + NADH + Vanillate | cytosol | 1.2.1.67 | MGYG000314960_4_14724_16154 | -
Vanillin: NAD oxidoreductase (34dhbald) | H2O + NAD + Protocatechualdehyde <=> H+ + NADH + Protocatechuate | cytosol | 1.2.1.67 | MGYG000314960_4_14724_16154 | -
maleylacetate reductase | H+ + NADH + 5-Methylmaleylacetate => NAD + 2-Methyl-3-oxoadipate | cytosol | 1.3.1.32 | MGYG000314960_4_14724_16154 | -

Subsystem: pinoresinol degradation